Sulfur metabolism in Blautia wexlerae DSM 19850
Subsystem of AGORA2 Blautia wexlerae DSM 19850, a genome-scale metabolic model of Blautia wexlerae DSM 19850, version 2.01. It holds 4 reactions and 9 genes.

reaction | equation | compartment | EC | gene rule | PMID
Sulfate adenyltransferase | ATP + GTP + H2O + sulfate → 5-adenylyl sulfate(2-) + GDP + phosphate + Diphosphate | cytosol | 2.7.7.4 | g.207068.CDS.3846 and g.207068.CDS.3890 | -
AMP,sulfite:(FAD) oxidoreductase | AMP + FAD + 2 H+ + Sulfite ⇌ 5-adenylyl sulfate(2-) + FADH2 | cytosol | 1.8.99.2 | g.207068.CDS.3180 and g.207068.CDS.3290 | -
Thioredoxin reductase (EC 1.8.1.9) | H+ + NADPH + Oxidized thioredoxin ⇌ NADP+ + Reduced thioredoxin | cytosol | 1.8.1.9 | g.207068.CDS.2824 or g.207068.CDS.2817 | -
Thiosulfate thiol sulfurtransferase | 2 Reduced glutathione + thiosulfate(2-) ⇌ Oxidized glutathione + Hydrogen sulfide + Sulfite | cytosol | - | g.207068.CDS.2810 or g.207068.CDS.1239 or g.207068.CDS.847 | -